Glycolysis/gluconeogenesis in Ureaplasma urealyticum serovar 11 str ATCC 33695
Subsystem of AGORA2 Ureaplasma urealyticum serovar 11 str ATCC 33695, a genome-scale metabolic model of Ureaplasma urealyticum serovar 11 str ATCC 33695, version 2.01. It holds 10 reactions and 15 genes.

1. Enolase (ENO), EC 4.2.1.11
   D-Glycerate 2-phosphate ⇌ H2O + Phosphoenolpyruvate  (cytosol)
   Genes: WP_004025800.1 or UUR11_RS02120
   Rhea 10167; KEGG R00658; MetaNetX MNXR97932

2. Pyruvate Kinase (PYK), EC 2.7.1.40
   ADP + H+ + Phosphoenolpyruvate → ATP + Pyruvate  (cytosol)
   Genes: UUR11_RS02110 or WP_004025999.1
   Rhea 18160; KEGG R00200; MetaNetX MNXR103371

3. Phosphofructokinase (PFK), EC 2.7.1.11
   ATP + D-Fructose 6-phosphate → ADP + D-Fructose 1,6-bisphosphate + H+  (cytosol)
   Genes: (WP_004025669.1 or UUR11_RS02115) or UUR11_RS03375
   MetaNetX MNXR102507

4. Fructose-Bisphosphate Aldolase (FBA), EC 4.1.2.13
   D-Fructose 1,6-bisphosphate ⇌ Dihydroxyacetone phosphate + Glyceraldehyde 3-phosphate  (cytosol)
   Genes: UUR11_RS01455
   Rhea 14732; KEGG R01068; MetaNetX MNXR99459

5. Triose-Phosphate Isomerase (TPI), EC 5.3.1.1
   Dihydroxyacetone phosphate ⇌ Glyceraldehyde 3-phosphate  (cytosol)
   Genes: UUR11_RS02135
   KEGG R01015; MetaNetX MNXR104918

6. glyceraldehyde-3-phosphate dehydrogenase (NADP+) irreversible (D_GLY3PRi)
   Glyceraldehyde 3-phosphate + H2O + NADP+ → 3-Phospho-D-glycerate + 2 H+ + NADPH  (cytosol)
   Genes: UUR11_RS02495

7. Phosphoglycerate Kinase (PGK), EC 2.7.2.3
   3-Phospho-D-glycerate + ATP ⇌ 3-Phospho-D-glyceroyl phosphate + ADP  (cytosol)
   Genes: UUR11_RS02975 or WP_004025993.1
   Rhea 14804; KEGG R01512; MetaNetX MNXR102538

8. Diphosphoglyceromutase (DPGM), EC 5.4.2.4
   3-Phospho-D-glyceroyl phosphate ⇌ 2,3-bisphosphonato-D-glycerate(5-) + H+  (cytosol)
   Genes: WP_004025712.1
   MetaNetX MNXR97765

9. Phosphoglycerate Mutase (PGM), EC 5.4.2.1, 5.4.2.11, 5.4.2.12
   D-Glycerate 2-phosphate ⇌ 3-Phospho-D-glycerate  (cytosol)
   Genes: WP_004025622.1 or UUR11_RS02130
   Rhea 15904; KEGG R01518; MetaNetX MNXR102547

10. Phosphofructokinase (PFK_2), EC 2.7.1.11
   ATP + D-Tagatose 6-phosphate → ADP + H+ + D-Tagatose 1,6-biphosphate  (cytosol)
   Genes: (UUR11_RS02115 or WP_004025669.1) or UUR11_RS03375
   MetaNetX MNXR4173

Genes: WP_004025712.1, UUR11_RS02495, WP_004025800.1, UUR11_RS02120, UUR11_RS01455, WP_004025669.1, UUR11_RS02115, UUR11_RS03375, UUR11_RS02975, WP_004025993.1, WP_004025622.1, UUR11_RS02130, UUR11_RS02110, WP_004025999.1, UUR11_RS02135